One subsystem of Pseudomonas_E_sp_S36_bc31_testmultiplegenomes (TheMEMOLab/SalmonMicrobialGenomeAtlas_SMGA), a genome-scale metabolic model of an organism or community that the file does not name: 28 reactions and 39 genes.

reaction | equation | compartment | EC | gene rule | PMID
Methyltransferase | 5 Methyltetrahydropteroyltri L glutamate + S-Adenosyl-L-homocysteine + H+ <=> S-Adenosyl-L-methionine + Tetrahydropteroyltri L glutamate | cytosol | - | Pseudomonas_E_sp._S36_bc31__testmultiplegenomes.RAST.CDS.1658 | -
Adenosylhomocysteinase | S-Adenosyl-L-homocysteine + H2O <=> Adenosine + L-homocysteine | cytosol | - | Pseudomonas_E_sp._S36_bc31__testmultiplegenomes.RAST.CDS.4655 | -
O-Acetyl-L-homoserine acetate-lyase | O-Acetyl-L-homoserine + Reduced thioredoxin + thiosulfate(2-) <=> Acetate + H+ + L-homocysteine + Sulfite + Oxidized thioredoxin | cytosol | - | Pseudomonas_E_sp._S36_bc31__testmultiplegenomes.RAST.CDS.2101 | -
cysteine synthase (Thiosulfate) | O-Acetyl-L-serine + Reduced thioredoxin + thiosulfate(2-) <=> Acetate + L-cysteine + H+ + Sulfite + Oxidized thioredoxin | cytosol | - | Pseudomonas_E_sp._S36_bc31__testmultiplegenomes.RAST.CDS.2653 | -
Cysteine Desulfhydrase | L-cysteine + H2O => Hydrogen sulfide + Ammonium + Pyruvate | cytosol | 4.4.1.1, 4.4.1.28, 4.4.1.8 | Pseudomonas_E_sp._S36_bc31__testmultiplegenomes.RAST.CDS.1660 | -
O-acetylhomoserine (thiol)-lyase | O-Acetyl-L-homoserine + Hydrogen sulfide => Acetate + H+ + L-homocysteine | cytosol | 2.5.1.49 | Pseudomonas_E_sp._S36_bc31__testmultiplegenomes.RAST.CDS.2101 | -
Cystathionine Beta-Synthase | L-homocysteine + L-serine => L-cystathionine + H2O | cytosol | 4.2.1.22 | Pseudomonas_E_sp._S36_bc31__testmultiplegenomes.RAST.CDS.1659 | -
Cystathionine G-Lyase | L-cystathionine + H2O => 2-Oxobutanoate + L-cysteine + Ammonium | cytosol | 4.4.1.1 | Pseudomonas_E_sp._S36_bc31__testmultiplegenomes.RAST.CDS.1660 | -
Cysteine Transaminase | 2-Oxoglutarate + L-cysteine <=> L-glutamate + 3-mercaptopyruvate | cytosol | 2.6.1.1, 2.6.1.3 | Pseudomonas_E_sp._S36_bc31__testmultiplegenomes.RAST.CDS.1207 or Pseudomonas_E_sp._S36_bc31__testmultiplegenomes.RAST.CDS.2241 or Pseudomonas_E_sp._S36_bc31__testmultiplegenomes.RAST.CDS.489 or Pseudomonas_E_sp._S36_bc31__testmultiplegenomes.RAST.CDS.2550 or Pseudomonas_E_sp._S36_bc31__testmultiplegenomes.RAST.CDS.1550 or Pseudomonas_E_sp._S36_bc31__testmultiplegenomes.RAST.CDS.4307 | -
2-keto-4-methylthiobutyrate transamination | 2-keto-4-methylthiobutyrate + L-glutamate => 2-Oxoglutarate + L-methionine | cytosol | 2.6.1.5, 2.6.1.57 | Pseudomonas_E_sp._S36_bc31__testmultiplegenomes.RAST.CDS.5437 | -
Methionine Adenosyltransferase | ATP + H2O + L-methionine => S-Adenosyl-L-methionine + phosphate + Diphosphate | cytosol | 2.5.1.6 | Pseudomonas_E_sp._S36_bc31__testmultiplegenomes.RAST.CDS.4670 | -
L-methionine-S-oxide reductase, reversible | L-Methionine Sulfoxide + Reduced thioredoxin <=> H2O + L-methionine + Oxidized thioredoxin | cytosol | - | (Pseudomonas_E_sp._S36_bc31__testmultiplegenomes.RAST.CDS.3659 or Pseudomonas_E_sp._S36_bc31__testmultiplegenomes.RAST.CDS.870 or Pseudomonas_E_sp._S36_bc31__testmultiplegenomes.RAST.CDS.5353) or Pseudomonas_E_sp._S36_bc31__testmultiplegenomes.RAST.CDS.6178 | -
5-MethyltetrahydrofolateL-homocysteine S-methyltransferase | 5-Methyltetrahydrofolate + L-homocysteine <=> H+ + L-methionine + 5,6,7,8-Tetrahydrofolate | cytosol | - | Pseudomonas_E_sp._S36_bc31__testmultiplegenomes.RAST.CDS.781 | -
O-succinylhomoserine lyase (L-cysteine) | L-cysteine + O-Succinyl-L-homoserine => L-cystathionine + H+ + Succinate | cytosol | 2.5.1.48 | Pseudomonas_E_sp._S36_bc31__testmultiplegenomes.RAST.CDS.2101 | -
cystathionine b-lyase | L-cystathionine + H2O => L-homocysteine + Ammonium + Pyruvate | cytosol | 4.4.1.8 | Pseudomonas_E_sp._S36_bc31__testmultiplegenomes.RAST.CDS.1009 | -
5 methyltetrahydropteroyltriglutamate homocysteine S methyltransferase | 5 Methyltetrahydropteroyltri L glutamate + L-homocysteine => L-methionine + Tetrahydropteroyltri L glutamate | cytosol | - | Pseudomonas_E_sp._S36_bc31__testmultiplegenomes.RAST.CDS.1658 | -
cysteine synthase | O-Acetyl-L-serine + Hydrogen sulfide => Acetate + L-cysteine + H+ | cytosol | 2.5.1.47, 2.5.1.65 | Pseudomonas_E_sp._S36_bc31__testmultiplegenomes.RAST.CDS.5952 or Pseudomonas_E_sp._S36_bc31__testmultiplegenomes.RAST.CDS.2653 | -
O-succinylhomoserine lyase (H2S), irreversible | Hydrogen sulfide + O-Succinyl-L-homoserine => H+ + L-homocysteine + Succinate | cytosol | 2.5.1.-, 2.5.1.48 | Pseudomonas_E_sp._S36_bc31__testmultiplegenomes.RAST.CDS.2101 | -
D-cysteine desulfhydrase | D-Cysteine + H2O => Hydrogen sulfide + Ammonium + Pyruvate | cytosol | 4.4.1.15 | Pseudomonas_E_sp._S36_bc31__testmultiplegenomes.RAST.CDS.3898 | -
2-Hydroxy-3-keto-5-methylthiopentenyl-1-phosphate isomerase | 2-Hydroxy-3-keto-5-methylthiopentenyl-1-phosphate => 2,3-diketo-5-methylthio-1-phosphopentane | cytosol | - | Pseudomonas_E_sp._S36_bc31__testmultiplegenomes.RAST.CDS.2291 | -
Acireductone Synthase (Homo Sapiens) | 2,3-diketo-5-methylthio-1-phosphopentane + H2O => 1,2-Dihydroxy-5-(Methylthio)Pent-1-En-3-One + H+ + phosphate | cytosol | - | Pseudomonas_E_sp._S36_bc31__testmultiplegenomes.RAST.CDS.2291 | -
Acireductone Dixoygenase 1 (Homo Sapiens) | 1,2-Dihydroxy-5-(Methylthio)Pent-1-En-3-One + O2 => 2-keto-4-methylthiobutyrate + Formate + H+ | cytosol | - | Pseudomonas_E_sp._S36_bc31__testmultiplegenomes.RAST.CDS.2292 or Pseudomonas_E_sp._S36_bc31__testmultiplegenomes.RAST.CDS.2293 | -
homoserine O-trans-acetylase | Acetyl-CoA + L-homoserine <=> O-Acetyl-L-homoserine + CoA | cytosol | 2.3.1.31 | Pseudomonas_E_sp._S36_bc31__testmultiplegenomes.RAST.CDS.4767 | -
L-methionine-R-sulfoxide reductase | L-methionine-R-sulfoxide + Reduced thioredoxin => H2O + L-methionine + Oxidized thioredoxin | cytosol | 1.8.4.14 | Pseudomonas_E_sp._S36_bc31__testmultiplegenomes.RAST.CDS.6178 | -
phosphoadenylyl-sulfate reductase (glutaredoxin) | glutaredoxin (reduced) + Phosphoadenosine phosphosulfate => glutaredoxin (oxidized) + 2 H+ + adenosine 3,5-bismonophosphate(4-) + Sulfite | cytosol | 1.8.4.8 | Pseudomonas_E_sp._S36_bc31__testmultiplegenomes.RAST.CDS.3807 | -
RE3009C | Phosphoadenosine phosphosulfate + Reduced thioredoxin => 2 H+ + adenosine 3,5-bismonophosphate(4-) + Sulfite + Oxidized thioredoxin | cytosol | - | Pseudomonas_E_sp._S36_bc31__testmultiplegenomes.RAST.CDS.2255 or (Pseudomonas_E_sp._S36_bc31__testmultiplegenomes.RAST.CDS.4497 or Pseudomonas_E_sp._S36_bc31__testmultiplegenomes.RAST.CDS.6105 or Pseudomonas_E_sp._S36_bc31__testmultiplegenomes.RAST.CDS.5 or Pseudomonas_E_sp._S36_bc31__testmultiplegenomes.RAST.CDS.5944) | -
Serine acetyltransferase (EC 2.3.1.30) | Acetyl-CoA + L-serine => O-Acetyl-L-serine + CoA | cytosol | - | Pseudomonas_E_sp._S36_bc31__testmultiplegenomes.RAST.CDS.3897 or Pseudomonas_E_sp._S36_bc31__testmultiplegenomes.RAST.CDS.5418 | -
L-Serine Ammonia-Lyase Ec:4.3.1.17 | L-serine => Ammonium + Pyruvate | cytosol | - | ((Pseudomonas_E_sp._S36_bc31__testmultiplegenomes.RAST.CDS.4705 or Pseudomonas_E_sp._S36_bc31__testmultiplegenomes.RAST.CDS.5652 or Pseudomonas_E_sp._S36_bc31__testmultiplegenomes.RAST.CDS.3166) and (Pseudomonas_E_sp._S36_bc31__testmultiplegenomes.RAST.CDS.3166 or Pseudomonas_E_sp._S36_bc31__testmultiplegenomes.RAST.CDS.5652 or Pseudomonas_E_sp._S36_bc31__testmultiplegenomes.RAST.CDS.4705)) or (Pseudomonas_E_sp._S36_bc31__testmultiplegenomes.RAST.CDS.925 or Pseudomonas_E_sp._S36_bc31__testmultiplegenomes.RAST.CDS.4567) | -

Genes: Pseudomonas_E_sp._S36_bc31__testmultiplegenomes.RAST.CDS.1658, Pseudomonas_E_sp._S36_bc31__testmultiplegenomes.RAST.CDS.4655, Pseudomonas_E_sp._S36_bc31__testmultiplegenomes.RAST.CDS.2101, Pseudomonas_E_sp._S36_bc31__testmultiplegenomes.RAST.CDS.3898, Pseudomonas_E_sp._S36_bc31__testmultiplegenomes.RAST.CDS.1660, Pseudomonas_E_sp._S36_bc31__testmultiplegenomes.RAST.CDS.5952, Pseudomonas_E_sp._S36_bc31__testmultiplegenomes.RAST.CDS.2653, Pseudomonas_E_sp._S36_bc31__testmultiplegenomes.RAST.CDS.1207, Pseudomonas_E_sp._S36_bc31__testmultiplegenomes.RAST.CDS.2241, Pseudomonas_E_sp._S36_bc31__testmultiplegenomes.RAST.CDS.489, Pseudomonas_E_sp._S36_bc31__testmultiplegenomes.RAST.CDS.2550, Pseudomonas_E_sp._S36_bc31__testmultiplegenomes.RAST.CDS.1550, Pseudomonas_E_sp._S36_bc31__testmultiplegenomes.RAST.CDS.4307, Pseudomonas_E_sp._S36_bc31__testmultiplegenomes.RAST.CDS.1009, Pseudomonas_E_sp._S36_bc31__testmultiplegenomes.RAST.CDS.1659, Pseudomonas_E_sp._S36_bc31__testmultiplegenomes.RAST.CDS.2292, Pseudomonas_E_sp._S36_bc31__testmultiplegenomes.RAST.CDS.2293, Pseudomonas_E_sp._S36_bc31__testmultiplegenomes.RAST.CDS.2291, Pseudomonas_E_sp._S36_bc31__testmultiplegenomes.RAST.CDS.4767, Pseudomonas_E_sp._S36_bc31__testmultiplegenomes.RAST.CDS.4670, Pseudomonas_E_sp._S36_bc31__testmultiplegenomes.RAST.CDS.3659, Pseudomonas_E_sp._S36_bc31__testmultiplegenomes.RAST.CDS.870, Pseudomonas_E_sp._S36_bc31__testmultiplegenomes.RAST.CDS.5353, Pseudomonas_E_sp._S36_bc31__testmultiplegenomes.RAST.CDS.6178, Pseudomonas_E_sp._S36_bc31__testmultiplegenomes.RAST.CDS.781, Pseudomonas_E_sp._S36_bc31__testmultiplegenomes.RAST.CDS.3807, Pseudomonas_E_sp._S36_bc31__testmultiplegenomes.RAST.CDS.2255, Pseudomonas_E_sp._S36_bc31__testmultiplegenomes.RAST.CDS.4497, Pseudomonas_E_sp._S36_bc31__testmultiplegenomes.RAST.CDS.6105, Pseudomonas_E_sp._S36_bc31__testmultiplegenomes.RAST.CDS.5, Pseudomonas_E_sp._S36_bc31__testmultiplegenomes.RAST.CDS.5944, Pseudomonas_E_sp._S36_bc31__testmultiplegenomes.RAST.CDS.3897, Pseudomonas_E_sp._S36_bc31__testmultiplegenomes.RAST.CDS.5418, Pseudomonas_E_sp._S36_bc31__testmultiplegenomes.RAST.CDS.5437, Pseudomonas_E_sp._S36_bc31__testmultiplegenomes.RAST.CDS.4705, Pseudomonas_E_sp._S36_bc31__testmultiplegenomes.RAST.CDS.5652, Pseudomonas_E_sp._S36_bc31__testmultiplegenomes.RAST.CDS.3166, Pseudomonas_E_sp._S36_bc31__testmultiplegenomes.RAST.CDS.925, Pseudomonas_E_sp._S36_bc31__testmultiplegenomes.RAST.CDS.4567

Subsystem: Methionine and cysteine metabolism